One subsystem of Gallimonas_sp944367465_corn_gapFilled_adapted (ParkinsonLab/Chicken_microbiome), a genome-scale metabolic model of an organism or community that the file does not name: 3 reactions and 2 genes.

reaction | equation | compartment | EC | gene rule | PMID
deamido-NAD+:ammonia ligase (AMP-forming) | ATP + NH3 + Deamido-NAD → 2 H+ + NAD + AMP + PPi | cytosol | 6.3.5.1 | k141_1010_22979_24892 | -
Deamido-NAD+:L-glutamine amido-ligase (AMP-forming) | H2O + ATP + L-Glutamine + Deamido-NAD → 2 H+ + NAD + AMP + L-Glutamate + PPi | cytosol | 6.3.5.1 | k141_1010_22979_24892 | -
glycerone phosphate:iminosuccinate alkyltransferase (cyclizing) | Iminoaspartate + Glycerone-phosphate → 2 H2O + Phosphate + Quinolinate | cytosol | 2.5.1.72 | k141_840_2202_1318 | -

Genes: k141_1010_22979_24892, k141_840_2202_1318

Subsystem: NAD de novo biosynthesis IV (anaerobic)